Path2Models BMID000000140775: Reactions with no subsystem (part 1 of 5)
Organism: Clostridium difficile (strain CD196)
663 reactions and 433 genes.

1. R07462, EC 2.7.7.73
   C15814 <-> C15815  (intracellular)
   Genes: CD196_1627

2. R07465
   2-iminoacetate + C15815 + L-tyrosine zwitterion <-> 4-methyl-5-(2-phosphonatooxyethyl)thiazole(2-)  (intracellular)
   Genes: CD196_1628

3. R07464
   4-methyl-5-(2-phosphonatooxyethyl)thiazole(2-) <-> C15815 + 1-deoxy-D-xylulose 5-phosphate(2-) + L-tyrosine zwitterion  (intracellular)
   Genes: CD196_1628 or CD196_1629 or CD196_2019

4. RXN-14007
   1-methylthio-xylulose 5-phosphate: C6H11O7PS + 2 H(+) <-> 1-deoxy-D-xylulose 5-phosphate(2-) + methanethiol  (intracellular)

5. O-acetyl-L-homoserine:methanethiol 3-amino-3-carboxypropyltransferase, EC 2.5.1.49, 4.2.99.10
   H(+) + acetate + L-methionine zwitterion <-> methanethiol + O-acetyl-L-homoserine zwitterion  (intracellular)
   Genes: MetaCyc_GJED_1830_MONOMER

6. MNXR24802_i, EC 2.8.1.10
   2-iminoacetate + 1-deoxy-D-xylulose 5-phosphate(2-) + a thiocarboxy-adenylated-[ThiS-Protein] <-> a ThiS sulfur-carrier protein + 2 H2O + (R,Z)- 2-(2-carboxy-4-methylthiazol-5(2H)-ylidene)ethyl phosphate  (intracellular)

7. MNXR24017_i, EC 2.7.7.73
   diphosphate(3-) + a carboxy-adenylated-[ThiS sulfur-carrier protein] <-> a ThiS sulfur-carrier protein + ATP  (intracellular)

8. MNXR62641_i, EC 2.5.1.3
   2 H(+) + 2-Methyl-4-amino-5-hydroxymethylpyrimidine diphosphate + (R,Z)- 2-(2-carboxy-4-methylthiazol-5(2H)-ylidene)ethyl phosphate <-> diphosphate(3-) + CO(2) + thiamine(1+) monophosphate(2-)  (intracellular)
   Genes: MetaCyc_GJED_1609_MONOMER

9. pyruvate:NAD+ 2-oxidoreductase (CoA-acetylating), EC 1.2.1.-, 1.2.1.51, 1.2.4.1, 1.8.1.4, 2.3.1.12
   CoA + pyruvate + NAD(+) <-> NADH(2-) + CO(2) + acetyl-CoA(4-)  (intracellular)
   Genes: CD196_0037 or CD196_0038 or CD196_0039 or CD196_0040 or CD196_0669 or CD196_0706 or CD196_0973 or CD196_3097 or MetaCyc_GJED_752_MONOMER

10. Acetyl-CoA:carbon-dioxide ligase (ADP-forming), EC 6.4.1.2
   acetyl-CoA(4-) + Carboxybiotin-carboxyl-carrier protein <-> malonyl-CoA(5-) + Holo-[carboxylase]  (intracellular)
   Genes: CD196_1816 or CD196_1817 or CD196_1818 or CD196_1819

11. biotin-carboxyl-carrier-protein:carbon-dioxide ligase (ADP-forming), EC 6.3.4.14
   ATP + bicarbonate + Holo-[carboxylase] <-> Carboxybiotin-carboxyl-carrier protein + ADP + phosphate  (intracellular)
   Genes: CD196_1818 or CD196_1816 or CD196_1817 or CD196_1819

12. Tetrahydrosarcinapterin + Acetyl-CoA <=> 5-Methyl-H4SPT + CoA + CO, EC 2.3.1.-
   5,6,7,8-tetrahydrosarcinapterin + acetyl-CoA(4-) <-> 5-methyltetrahydrosarcinapterin(4-) + CoA + carbon monoxide(1+)  (intracellular)
   Genes: CD196_0671 or CD196_0672 or CD196_0188 or CD196_0189 or CD196_0661 or CD196_1945 or CD196_1952 or CD196_1964

13. MNXR62710_i, EC 2.1.1.245
   5,6,7,8-tetrahydrosarcinapterin + a [methyl-Co(III) corrinoid Fe-S protein] <-> 5-methyltetrahydrosarcinapterin(4-) + a [Co(I) corrinoid Fe-S protein]  (intracellular)
   Genes: MetaCyc_GJED_754_MONOMER or MetaCyc_GJED_755_MONOMER

14. MNXR61897_i, EC 2.1.1.-
   2 H(+) + CoA + CO(2) + 2 reduced ferredoxin + 5-methyltetrahydrosarcinapterin(4-) <-> 5,6,7,8-tetrahydrosarcinapterin + 2 oxidized ferredoxin + H2O + acetyl-CoA(4-)  (intracellular)
   Genes: MetaCyc_GJED_754_MONOMER or MetaCyc_GJED_755_MONOMER

15. MNXR63875_i, EC 6.4.1.2
   a biotinylated [BCCP dimer] + malonyl-CoA <-> a carboxylated-biotinylated [BCCP dimer] + acetyl-CoA(4-)  (intracellular)
   Genes: MetaCyc_GJED_1899_MONOMER or MetaCyc_GJED_1900_MONOMER

16. MNXR20175_i, EC 6.3.4.14
   H(+) + a carboxylated-biotinylated [BCCP dimer] + ADP + phosphate <-> ATP + bicarbonate + a biotinylated [BCCP dimer]  (intracellular)
   Genes: MetaCyc_GJED_1901_MONOMER

17. MNXR6776_i, EC 4.1.1.31
   oxaloacetate + phosphate <-> bicarbonate + phosphoenolpyruvate  (intracellular)

18. R07641, EC 6.3.4.16, 6.3.5.5
   2 H(+) + carbamoyl phosphate(2-) + 2 ADP + phosphate <-> NH4(+) + 2 ATP + bicarbonate  (intracellular)
   Genes: MetaCyc_GJED_344_MONOMER or MetaCyc_GJED_3477_MONOMER or MetaCyc_GJED_3478_MONOMER or MetaCyc_GJED_3479_MONOMER or MetaCyc_GJED_3480_MONOMER

19. MNXR61852_i, EC 6.4.1.2
   H(+) + ADP + phosphate + malonyl-CoA <-> acetyl-CoA(4-) + ATP + bicarbonate  (intracellular)
   Genes: MetaCyc_GJED_1899_MONOMER or MetaCyc_GJED_1900_MONOMER or MetaCyc_GJED_1901_MONOMER or MetaCyc_GJED_1902_MONOMER

20. MNXR20687_i
   acetoacetate + L-3-aminobutanoyl-CoA(3-) <-> acetyl-CoA(4-) + (5S)-5-amino-3-oxohexanoic acid zwitterion  (intracellular)

21. MNXR37180_i, EC 2.3.1.79
   CoA + 1-O-acetylmaltose <-> acetyl-CoA(4-) + beta-maltose  (intracellular)
   Genes: MetaCyc_GJED_904_MONOMER

22. MNXR61672_i, EC 3.2.1.1
   starch + H2O <-> glucose + beta-maltose  (intracellular)
   Genes: MetaCyc_GJED_919_MONOMER

23. MNXR62565_i, EC 3.2.1.-
   starch + H2O <-> D-glucopyranose + linear maltodextrin + beta-maltose  (intracellular)
   Genes: MetaCyc_GJED_919_MONOMER

24. 1,4-alpha-D-Glucan:orthophosphate alpha-D-glucosyltransferase, EC 2.4.1.1
   linear maltodextrin + phosphate <-> linear maltodextrin + alpha-D-glucose 1-phosphate(2-)  (intracellular)
   Genes: MetaCyc_GJED_918_MONOMER or MetaCyc_GJED_3276_MONOMER

25. MNXR61690_i, EC 3.2.1.141
   alpha,alpha-trehalose + linear maltodextrin <-> a maltooligosyl-trehalose  (intracellular)
   Genes: MetaCyc_GJED_919_MONOMER

26. MNXR61837_i, EC 5.4.99.15
   linear maltodextrin <-> a maltooligosyl-trehalose  (intracellular)

27. MNXR61910_i, EC 3.2.1.54
   H2O + cyclomaltodextrin <-> linear maltodextrin  (intracellular)
   Genes: MetaCyc_GJED_2136_MONOMER

28. MNXR63227_i, EC 3.2.1.68
   H2O + glycogen <-> linear maltodextrin  (intracellular)

29. MNXR63885_i, EC 2.4.1.1
   phosphate + alpha-D-glucose <-> alpha-D-glucose 1-phosphate(2-) + alpha-D-glucose  (intracellular)
   Genes: MetaCyc_GJED_918_MONOMER or MetaCyc_GJED_3276_MONOMER

30. MNXR63373_i, EC 2.4.1.18
   alpha-D-glucose <-> starch  (intracellular)
   Genes: MetaCyc_GJED_2455_MONOMER

31. MNXR22478_i, EC 3.2.1.1
   starch + H2O <-> a large-branched glucan  (intracellular)
   Genes: MetaCyc_GJED_919_MONOMER

32. MNXR61970_i, EC 2.4.1.18
   alpha-D-glucose <-> glycogen  (intracellular)
   Genes: MetaCyc_GJED_2455_MONOMER

33. MNXR22897_i, EC 2.4.1.18
   glycogen <-> a glucosylated glycogenin  (intracellular)
   Genes: MetaCyc_GJED_2455_MONOMER

34. MNXR63367_i, EC 2.4.1.11
   a glucosylated glycogenin + UDP <-> a glucosylated glycogenin + UDP-D-glucose(2-)  (intracellular)
   Genes: MetaCyc_GJED_917_MONOMER

35. MNXR61899_i, EC 2.4.1.12
   cellulose + UDP <-> cellulose + UDP-D-glucose(2-)  (intracellular)
   Genes: MetaCyc_GJED_2472_MONOMER

36. MNXR49662_i, EC 3.2.1.4
   cellodextrin <-> cellulose + H2O  (intracellular)
   Genes: MetaCyc_GJED_2473_MONOMER

37. MNXR61898_i, EC 2.4.1.29
   GDP(2-) + a 1,4-β-D-glucan <-> cellulose + GDP-D-glucose  (intracellular)
   Genes: MetaCyc_GJED_2472_MONOMER

38. MNXR37145_i, EC 2.4.1.1
   alpha-maltotetraose + alpha-D-glucose 1-phosphate(2-) <-> glycogen + phosphate  (intracellular)
   Genes: MetaCyc_GJED_918_MONOMER or MetaCyc_GJED_3276_MONOMER

39. MNXR61973_i, EC 2.4.1.1
   limit dextrin + alpha-D-glucose 1-phosphate(2-) <-> glycogen + phosphate  (intracellular)
   Genes: MetaCyc_GJED_918_MONOMER or MetaCyc_GJED_3276_MONOMER

40. MNXR61734_i, EC 3.2.1.1, 3.2.1.98
   H2O + alpha-D-glucose <-> alpha-maltohexaose + alpha-D-glucose  (intracellular)
   Genes: MetaCyc_GJED_919_MONOMER

41. MNXR61869_i, EC 3.2.1.1
   H2O + alpha-D-glucose <-> alpha-maltopentaose + alpha-D-glucose  (intracellular)
   Genes: MetaCyc_GJED_919_MONOMER

42. MNXR61972_i, EC 2.4.1.21
   ADP + alpha-D-glucose <-> ADP-D-glucose + alpha-D-glucose  (intracellular)
   Genes: MetaCyc_GJED_917_MONOMER

43. MNXR39720_i, EC 3.2.1.20
   H2O + alpha-maltotriose <-> beta-maltose + alpha-D-glucose  (intracellular)
   Genes: MetaCyc_GJED_919_MONOMER

44. MNXR37183_i, EC 2.4.1.8
   beta-D-glucose + beta-D-glucose 1-phosphate(2-) <-> beta-maltose + phosphate  (intracellular)
   Genes: MetaCyc_GJED_2134_MONOMER

45. MNXR39730_i, EC 2.4.1.25
   beta-D-glucose + alpha-maltotetraose <-> alpha-maltotriose + beta-maltose  (intracellular)

46. MNXR39737_i, EC 2.4.1.1
   alpha-maltotriose + alpha-D-glucose 1-phosphate(2-) <-> alpha-maltotetraose + phosphate  (intracellular)
   Genes: MetaCyc_GJED_918_MONOMER or MetaCyc_GJED_3276_MONOMER

47. MNXR63884_i, EC 3.2.1.33
   H2O + limit dextrin <-> alpha-maltotetraose + a debranched limit dextrin  (intracellular)

48. MNXR37839_i, EC 2.4.1.1
   alpha-D-glucose 1-phosphate(2-) <-> a debranched limit dextrin + phosphate  (intracellular)
   Genes: MetaCyc_GJED_918_MONOMER or MetaCyc_GJED_3276_MONOMER

49. MNXR19762_i, EC 3.2.1.33
   beta-D-glucose + a debranched limit dextrin <-> a limit dextrin with short branches + H2O  (intracellular)

50. MNXR63669_i, EC 2.4.1.25
   limit dextrin <-> a limit dextrin with short branches  (intracellular)
   Genes: MetaCyc_GJED_919_MONOMER

51. MNXR37560_i, EC 2.4.1.1
   a linear malto-oligosaccharide + phosphate <-> a linear malto-oligosaccharide + alpha-D-glucose 1-phosphate(2-)  (intracellular)
   Genes: MetaCyc_GJED_918_MONOMER or MetaCyc_GJED_3276_MONOMER

52. MNXR37629_i, EC 2.4.1.1
   a long-linear glucan + phosphate <-> a long-linear glucan + alpha-D-glucose 1-phosphate(2-)  (intracellular)
   Genes: MetaCyc_GJED_918_MONOMER or MetaCyc_GJED_3276_MONOMER

53. MNXR22480_i, EC 3.2.1.1
   H2O + a long-linear glucan <-> a short glucan  (intracellular)
   Genes: MetaCyc_GJED_919_MONOMER

54. D-Glucose-1-phosphate phosphohydrolase, EC 3.1.3.10
   H2O + alpha-D-glucose 1-phosphate(2-) <-> D-glucopyranose + phosphate  (intracellular)

55. MNXR61962_i, EC 5.3.1.5
   D-glucopyranose <-> keto-D-fructose  (intracellular)
   Genes: MetaCyc_GJED_2941_MONOMER

56. MNXR61950_i, EC 2.7.1.69
   H2O + a [protein]-L-histidine + D-fructofuranose 1-phosphate(2-) <-> keto-D-fructose + 3'-phospho-L-histidine  (intracellular)
   Genes: MetaCyc_GJED_796_MONOMER or MetaCyc_GJED_798_MONOMER or MetaCyc_GJED_2255_MONOMER or MetaCyc_GJED_2480_MONOMER or MetaCyc_GJED_2594_MONOMER or MetaCyc_GJED_2819_MONOMER or MetaCyc_GJED_2823_MONOMER

57. MNXR37417_i, EC 2.7.1.4
   H(+) + ADP + beta-D-fructofuranose 6-phosphate(2-) <-> keto-D-fructose + ATP  (intracellular)
   Genes: MetaCyc_GJED_1812_MONOMER

58. MNXR62005_i, EC 2.7.1.69
   3'-phospho-L-histidine + alpha-lactose <-> lactose 6-phosphate + a [protein]-L-histidine  (intracellular)
   Genes: MetaCyc_GJED_796_MONOMER or MetaCyc_GJED_798_MONOMER or MetaCyc_GJED_2255_MONOMER or MetaCyc_GJED_2480_MONOMER or MetaCyc_GJED_2594_MONOMER or MetaCyc_GJED_2819_MONOMER or MetaCyc_GJED_2823_MONOMER

59. MNXR61610_i, EC 2.7.1.69
   sucrose + 3'-phospho-L-histidine <-> a [protein]-L-histidine + sugar phosphate  (intracellular)
   Genes: MetaCyc_GJED_796_MONOMER or MetaCyc_GJED_798_MONOMER or MetaCyc_GJED_2255_MONOMER or MetaCyc_GJED_2480_MONOMER or MetaCyc_GJED_2594_MONOMER or MetaCyc_GJED_2819_MONOMER or MetaCyc_GJED_2823_MONOMER

60. MNXR61613_i, EC 2.7.3.9
   pyruvate + 3'-phospho-L-histidine <-> a [protein]-L-histidine + phosphoenolpyruvate  (intracellular)
   Genes: MetaCyc_GJED_2686_MONOMER

61. MNXR37313_i
   beta-D-glucose 1-phosphate(2-) <-> alpha-D-glucose 1-phosphate(2-)  (intracellular)

62. MNXR22522_i
   2 H2O + acetyl-CoA(4-) <-> 5 H(+) + CoA + glyoxylate  (intracellular)

63. glycine:NAD+ oxidoreductase (deaminating), EC 1.4.1.1, 1.4.1.10
   H2O + glycine + NAD(+) <-> H(+) + NADH(2-) + NH4(+) + glyoxylate  (intracellular)
   Genes: MetaCyc_GJED_1666_MONOMER or MetaCyc_GJED_1667_MONOMER

64. MNXR62931_i, EC 1.4.3.19
   H(+) + 2-iminoacetate + H2O <-> NH4(+) + glyoxylate  (intracellular)

65. Cystathionine L-homocysteine-lyase (deaminating), EC 4.4.1.8
   H2O + cystathionine <-> homocysteine zwitterion + NH4(+) + pyruvate  (intracellular)
   Genes: CD196_2330 or CD196_2537 or CD196_2575 or CD196_2817 or CD196_3217

66. MNXR2930_i, EC 2.1.1.10
   H(+) + 2 L-methionine zwitterion <-> S-methyl-L-methionine zwitterion + homocysteine zwitterion  (intracellular)
   Genes: MetaCyc_GJED_3485_MONOMER

67. MNXR37222_i, EC 2.5.1.61
   4 H(+) + H2O + 4 porphobilinogen(1-) <-> 4 H(+) + 4 NH4(+) + hydroxymethylbilane  (intracellular)
   Genes: MetaCyc_GJED_3291_MONOMER

68. MNXR21402_i
   N-acetylmuramoyl-L-alanyl-D-isoglutaminyl-N-(β-D-asparatyl)-L-lysyl-D-alanine-diphosphoundecaprenyl-N-acetylglucosamine + NH4(+) <-> N-acetylmuramoyl-L-alanyl-D-isoglutaminyl-N-(β-D-asparaginyl)-L-lysyl-D-alanine-diphosphoundecaprenyl-N-acetylglucosamine + H2O  (intracellular)

69. MNXR62355_i, EC 2.4.1.129
   H(+) + a peptidoglycan dimer (tetrapeptide) + Undecaprenyl diphosphate <-> 2 N-acetylmuramoyl-L-alanyl-D-isoglutaminyl-N-(β-D-asparaginyl)-L-lysyl-D-alanine-diphosphoundecaprenyl-N-acetylglucosamine  (intracellular)

70. MNXR21404_i
   H(+) + N-acetylmuramoyl-L-alanyl-D-glutamyl-L-lysyl-D-alanine-diphosphoundecaprenyl-N-acetylglucosamine + NH4(+) <-> H(+) + N-acetylmuramoyl-L-alanyl-D-isoglutaminyl-L-lysyl-D-alanyl-diphosphoundecaprenyl-N-acetylglucosamine + H2O  (intracellular)

71. MNXR21403_i, EC 6.3.1.12
   H(+) + N-acetylmuramoyl-L-alanyl-D-isoglutaminyl-N-(β-D-asparatyl)-L-lysyl-D-alanine-diphosphoundecaprenyl-N-acetylglucosamine + ADP + phosphate <-> N-acetylmuramoyl-L-alanyl-D-isoglutaminyl-L-lysyl-D-alanyl-diphosphoundecaprenyl-N-acetylglucosamine + ATP + D-aspartate(1-)  (intracellular)

72. MNXR61471_i, EC 1.7.2.2
   7 H(+) + nitrite + 6 a reduced c-type cytochrome <-> NH4(+) + 2 H2O + 6 ferricytochrome c  (intracellular)
   Genes: MetaCyc_GJED_2363_MONOMER

73. MNXR62051_i, EC 1.7.2.1
   H2O + nitric oxide + ferricytochrome c <-> 2 H(+) + nitrite + a reduced c-type cytochrome  (intracellular)
   Genes: MetaCyc_GJED_2363_MONOMER

74. MNXR61999_i, EC 1.1.2.3
   (S)-lactate + 2 ferricytochrome c <-> 2 a reduced c-type cytochrome + pyruvate  (intracellular)
   Genes: MetaCyc_GJED_2110_MONOMER

75. MNXR62050_i, EC 1.7.2.5
   H2O + 2 ferricytochrome c + dinitrogen oxide <-> 2 H(+) + 2 a reduced c-type cytochrome + 2 nitric oxide  (intracellular)
   Genes: MetaCyc_GJED_1102_MONOMER

76. MNXR63083_i, EC 1.7.2.-
   3 H(+) + a reduced c-type cytochrome + nitric oxide <-> ferricytochrome c + hydroxylamine  (intracellular)

77. MNXR62554_i, EC 1.7.2.4
   H2O + 2 ferricytochrome c + dinitrogen <-> 2 H(+) + 2 a reduced c-type cytochrome + dinitrogen oxide  (intracellular)

78. MNXR22557_i
   pyruvate + hydroxylamine <-> H2O + pyruvate oxime  (intracellular)

79. ammonia:acceptor oxidoreductase, EC 1.7.99.1
   AH2 + hydroxylamine <-> NH4(+) + H2O + an oxidized electron acceptor  (intracellular)
   Genes: MetaCyc_GJED_2114_MONOMER

80. MNXR57578_i, EC 4.1.99.19
   2 H(+) + 2-iminoacetate + 5'-deoxyadenosine + L-methionine zwitterion + 4-methylphenol + an oxidized electron acceptor <-> S-adenosyl-L-methionine + AH2 + L-tyrosine zwitterion  (intracellular)
   Genes: MetaCyc_GJED_1715_MONOMER

81. hydrogen:(acceptor) oxidoreductase, EC 1.12.1.2, 1.12.2.1, 1.12.99.6
   AH2 <-> an oxidized electron acceptor + H2  (intracellular)
   Genes: MetaCyc_GJED_2124_MONOMER or MetaCyc_GJED_3218_MONOMER

82. (R)-2-hydroxy-acid:acceptor 2-oxidoreductase, EC 1.1.99.6
   pyruvate + AH2 <-> (R)-lactate + an oxidized electron acceptor  (intracellular)
   Genes: MetaCyc_GJED_3214_MONOMER

83. MNXR58298_i, EC 1.2.99.2
   H2O + carbon monoxide + an oxidized electron acceptor <-> CO(2) + AH2  (intracellular)
   Genes: MetaCyc_GJED_745_MONOMER or MetaCyc_GJED_752_MONOMER or MetaCyc_GJED_753_MONOMER or MetaCyc_GJED_756_MONOMER

84. MNXR63289_i
   H(+) + 2-acetyllactate + an oxidized electron acceptor <-> CO(2) + butane-2,3-dione + AH2  (intracellular)

85. formate:acceptor oxidoreductase, EC 1.1.99.33
   H(+) + formate + an oxidized electron acceptor <-> CO(2) + AH2  (intracellular)
   Genes: MetaCyc_GJED_801_MONOMER or MetaCyc_GJED_2125_MONOMER

86. MNXR62000_i
   pyruvate + AH2 <-> (S)-lactate + an oxidized electron acceptor  (intracellular)
   Genes: MetaCyc_GJED_2110_MONOMER

87. MNXR62777_i, EC 1.3.99.-
   H(+) + AH2 + N-methylmyosmine <-> (S)-nicotine + an oxidized electron acceptor  (intracellular)

88. MNXR62780_i
   H2O + an oxidized electron acceptor + 4-oxo-4-(pyridin-3-yl)butanoate <-> AH2 + 4-(6-hydroxypyridin-3-yl)-4-oxobutanoate  (intracellular)

89. AMP,sulfite:acceptor oxidoreductase (adenosine-5'-phosphosulfate-forming), EC 1.8.99.2
   2 H(+) + AMP + HSO(3)(-) + an oxidized electron acceptor <-> AH2 + adenosine 5'-phosphosulfate  (intracellular)

90. MNXR62680_i, EC 1.3.99.-
   AH2 + (2E)-3-[(3aS,4S,5R,7aS)-5-hydroxy-7a-methyl-1-oxo-octahydro-1H-inden-4-yl]prop-2-enoyl-CoA <-> 5-hydroxy-3-[(3aS,4S,5R,7aS)-7a-methyl-1,5-dioxo-octahydro-1H-inden-4-yl]propanoyl-CoA + an oxidized electron acceptor  (intracellular)
   Genes: MetaCyc_GJED_1017_MONOMER

91. MNXR22342_i, EC 1.1.1.145
   H(+) + NADPH + 3-[(3aS,4S,7aS)-7a-methyl-1,5-dioxo-octahydro-1H-inden-4-yl]propanoyl-CoA <-> 5-hydroxy-3-[(3aS,4S,5R,7aS)-7a-methyl-1,5-dioxo-octahydro-1H-inden-4-yl]propanoyl-CoA + NADP(+)  (intracellular)

92. MNXR1262_i
   H(+) + cobalt-precorrin-6A + NADPH <-> cobalt-precorrin-6B + NADP(+)  (intracellular)
   Genes: MetaCyc_GJED_3293_MONOMER

93. MNXR17541_i, EC 2.1.1.-
   H(+) + S-adenosyl-L-homocysteine + cobalt-precorrin-7 <-> S-adenosyl-L-methionine + cobalt-precorrin-6B  (intracellular)
   Genes: MetaCyc_GJED_3298_MONOMER

94. S-adenosyl-L-methionine:uroporphyrinogen-III C-methyltransferase, EC 2.1.1.107
   H(+) + S-adenosyl-L-homocysteine + precorrin-1(8-) <-> S-adenosyl-L-methionine + uroporphyrinogen III(8-)  (intracellular)
   Genes: MetaCyc_GJED_3288_MONOMER

95. MNXR57577_i, EC 4.1.99.17
   3 H(+) + 5'-deoxyadenosine + formate + L-methionine zwitterion + 4-amino-2-methyl-5-phosphonatomethylpyrimidine(2-) + carbon monoxide <-> S-adenosyl-L-methionine + 5-amino-1-(5-phosphonato-D-ribosyl)imidazol-3-ium  (intracellular)
   Genes: MetaCyc_GJED_1711_MONOMER

96. MNXR24277_i
   S-adenosyl-L-homocysteine + a methylated ribosomal protein L11 <-> S-adenosyl-L-methionine + a non-methylated ribosomal protein L11  (intracellular)
   Genes: MetaCyc_GJED_2383_MONOMER

97. MNXR49917_i, EC 1.97.1.4
   S-adenosyl-L-methionine + a reduced flavodoxin + a [formate C acetyltransferase]-glycine <-> a [formate C acetyltransferase]-glycin -2-yl radical + a flavodoxin semiquinone + 5'-deoxyadenosine + L-methionine zwitterion  (intracellular)
   Genes: MetaCyc_GJED_789_MONOMER

98. MNXR20781_i, EC 1.97.1.-
   S-adenosyl-L-methionine + an inactive ribonucleoside triphosphate reductase <-> an active ribonucleoside triphosphate reductase + 5'-deoxyadenosine + L-methionine zwitterion  (intracellular)
   Genes: MetaCyc_GJED_193_MONOMER

99. MNXR49040_i, EC 2.8.1.6
   H(+) + biotin + 2 5'-deoxyadenosine + 2 L-methionine zwitterion + an unsulfurated sulfur acceptor <-> dethiobiotin(1-) + 2 S-adenosyl-L-methionine + S-sulfanyl-[acceptor]  (intracellular)
   Genes: MetaCyc_GJED_399_MONOMER or MetaCyc_GJED_2101_MONOMER or MetaCyc_GJED_2849_MONOMER

100. MNXR49618_i
   an L-cysteine desulfurase + S-sulfanyl-[acceptor] <-> an [L-cysteine desulfurase]-S-sulfanyl-L-cysteine + a sulfur acceptor  (intracellular)
   Genes: MetaCyc_GJED_784_MONOMER or MetaCyc_GJED_1227_MONOMER

101. MNXR22265_i
   AMP + an L-cysteine desulfurase + a thiocarboxy-adenylated-[ThiS-Protein] <-> an [L-cysteine desulfurase]-S-sulfanyl-L-cysteine + a carboxy-adenylated-[ThiS sulfur-carrier protein]  (intracellular)

102. MNXR24160_i, EC 2.8.1.7
   L-cysteine zwitterion + an L-cysteine desulfurase <-> L-alanine zwitterion + an [L-cysteine desulfurase]-S-sulfanyl-L-cysteine  (intracellular)
   Genes: MetaCyc_GJED_784_MONOMER or MetaCyc_GJED_1227_MONOMER

103. MNXR63507_i, EC 2.8.1.9
   H2O + L-alanine zwitterion + thio-molybdenum cofactor <-> 2 H(+) + MoO2-molybdopterin cofactor + L-cysteine zwitterion  (intracellular)
   Genes: MetaCyc_GJED_1725_MONOMER

104. MNXR63860_i, EC 2.7.7.77
   H(+) + MoO2-molybdopterin cofactor + GTP <-> diphosphate(3-) + Mo(VI)-molybdopterin guanine dinucleotide  (intracellular)
   Genes: MetaCyc_GJED_1048_MONOMER

105. MNXR14612_i, EC 2.7.7.48, 2.7.7.6
   diphosphate(3-) + RNA <-> RNA + ribonucleoside triphosphate  (intracellular)
   Genes: MetaCyc_GJED_122_MONOMER or MetaCyc_GJED_123_MONOMER or MetaCyc_GJED_158_MONOMER or MetaCyc_GJED_2514_MONOMER

106. MNXR17217_i, EC 2.7.7.56, 2.7.7.8
   RNA + ribonucleoside diphosphate <-> RNA + phosphate  (intracellular)
   Genes: MetaCyc_GJED_3212_MONOMER or MetaCyc_GJED_1267_MONOMER

107. MNXR61660_i, EC 3.1.27.1, 3.1.27.5
   RNA + H2O <-> a 3' phosphooligonucleotide + nucleoside 3'-phosphate  (intracellular)
   Genes: MetaCyc_GJED_1105_MONOMER or MetaCyc_GJED_1389_MONOMER or MetaCyc_GJED_1585_MONOMER or MetaCyc_GJED_2466_MONOMER

108. MNXR36946_i, EC 3.6.1.19
   H2O + ribonucleoside triphosphate <-> H(+) + diphosphate(3-) + a nucleoside monophosphate  (intracellular)
   Genes: MetaCyc_GJED_3382_MONOMER

109. MNXR36848_i, EC 3.1.13.1
   a nucleoside monophosphate <-> RNase II degradation substrate mRNA  (intracellular)
   Genes: MetaCyc_GJED_1105_MONOMER or MetaCyc_GJED_1389_MONOMER or MetaCyc_GJED_1585_MONOMER or MetaCyc_GJED_2466_MONOMER

110. MNXR37998_i, EC 3.1.13.1
   a tRNA precursor with a 5' extension and a long 3' trailer <-> a tRNA precursor with a 5' extension and a short 3' extension + a nucleoside monophosphate  (intracellular)
   Genes: MetaCyc_GJED_1105_MONOMER or MetaCyc_GJED_1389_MONOMER or MetaCyc_GJED_1585_MONOMER or MetaCyc_GJED_2466_MONOMER

111. MNXR19665_i, EC 3.1.26.5
   a tRNA precursor with a 5' extension and a short 3' extension <-> a single-stranded RNA + a tRNA precursor with a short 3' extension  (intracellular)
   Genes: MetaCyc_GJED_1105_MONOMER or MetaCyc_GJED_1389_MONOMER or MetaCyc_GJED_1585_MONOMER or MetaCyc_GJED_2466_MONOMER or MetaCyc_GJED_3595_MONOMER

112. MNXR24321_i, EC 3.1.26.12
   RNase E mRNA processing substrate <-> RNase E processing product mRNA + a single-stranded RNA  (intracellular)
   Genes: MetaCyc_GJED_1105_MONOMER or MetaCyc_GJED_1389_MONOMER or MetaCyc_GJED_1585_MONOMER or MetaCyc_GJED_2466_MONOMER

113. MNXR24322_i, EC 3.1.26.12
   5S rRNA + 2 a single-stranded RNA <-> 9S rRNA  (intracellular)
   Genes: MetaCyc_GJED_1105_MONOMER or MetaCyc_GJED_1389_MONOMER or MetaCyc_GJED_1585_MONOMER or MetaCyc_GJED_2466_MONOMER

114. MNXR19663_i, EC 3.1.26.3
   RNase III mRNA processing substrate <-> RNase III processing product mRNA + 2 a single-stranded RNA  (intracellular)
   Genes: MetaCyc_GJED_1105_MONOMER or MetaCyc_GJED_1195_MONOMER or MetaCyc_GJED_1389_MONOMER or MetaCyc_GJED_1585_MONOMER or MetaCyc_GJED_2466_MONOMER

115. MNXR24323_i, EC 3.1.26.12
   RNase G degradation substrate mRNA <-> 2 a single-stranded RNA  (intracellular)
   Genes: MetaCyc_GJED_1105_MONOMER or MetaCyc_GJED_1389_MONOMER or MetaCyc_GJED_1585_MONOMER or MetaCyc_GJED_2466_MONOMER

116. MNXR24308_i, EC 3.1.26.5
   a tRNA precursor with a 5' extension <-> a single-stranded RNA + an uncharged tRNA  (intracellular)
   Genes: MetaCyc_GJED_1105_MONOMER or MetaCyc_GJED_1389_MONOMER or MetaCyc_GJED_1585_MONOMER or MetaCyc_GJED_2466_MONOMER or MetaCyc_GJED_3595_MONOMER

117. MNXR19661_i, EC 3.1.26.12
   RNase E degradation substrate mRNA <-> a single-stranded RNA  (intracellular)
   Genes: MetaCyc_GJED_1105_MONOMER or MetaCyc_GJED_1389_MONOMER or MetaCyc_GJED_1585_MONOMER or MetaCyc_GJED_2466_MONOMER

118. MNXR38000_i, EC 2.7.7.56
   ribonucleoside diphosphate + an uncharged tRNA <-> a tRNA precursor with a short 3' extension + phosphate  (intracellular)
   Genes: MetaCyc_GJED_3212_MONOMER

119. MNXR38002_i, EC 3.1.13.5
   a tRNA precursor with a short 3' extension <-> an uncharged tRNA + a nucleoside monophosphate  (intracellular)

120. MNXR62054_i, EC 3.6.1.9
   H2O + a dinucleotide (nucleic acid) <-> 2 H(+) + 2 a nucleoside monophosphate  (intracellular)
   Genes: MetaCyc_GJED_3280_MONOMER

121. MNXR61637_i, EC 3.1.11.6
   H2O + single-stranded DNA <-> a single-stranded oligodeoxyribonucleotide + a nucleoside monophosphate  (intracellular)
   Genes: MetaCyc_GJED_1149_MONOMER or MetaCyc_GJED_1150_MONOMER

122. 5'-ribonucleotide phosphohydrolase, EC 3.1.3.31, 3.1.3.5
   H2O + a nucleoside monophosphate <-> ribonucleoside + phosphate  (intracellular)
   Genes: MetaCyc_GJED_2464_MONOMER

123. Nucleotide phosphohydrolase, EC 3.1.3.31
   H2O + a nucleotide <-> ribonucleoside + phosphate  (intracellular)
   Genes: MetaCyc_GJED_298_MONOMER

124. MNXR37948_i, EC 3.1.11.-
   DNA <-> a nucleoside monophosphate  (intracellular)
   Genes: MetaCyc_GJED_932_MONOMER

125. RXN0-7023
   RNase R degradation substrate RNA: + H2O <-> a nucleoside monophosphate + a diribonucleotide:  (intracellular)
   Genes: MetaCyc_GJED_3061_MONOMER

126. MNXR61655_i, EC 3.1.26.4
   H2O + a RNA-DNA hybrid <-> DNA + a nucleoside monophosphate  (intracellular)
   Genes: MetaCyc_GJED_1210_MONOMER